One subsystem of iSFxv_1172 (pascalaldo/bigg_models_data), a genome-scale metabolic model of an organism or community that the file does not name: 4 reactions and 6 genes.

reaction | equation | compartment | EC | gene rule | PMID
D Galactosamine transport via PEPPyr periplasm | Phosphoenolpyruvate [cytosol] + D Galactosamine [periplasm] => Pyruvate [cytosol] + D Galactosamine 6 phosphate [cytosol] | several | - | SFxv_3481 and SFxv_3484 and SFxv_3485 and SFxv_3486 | -
N Acetyl D Galactosamine 6 phosphate isomerase | H2O + D Galactosamine 6 phosphate => D Tagatose 6 phosphate + Ammonium | cytosol | 3.5.99, 5.3.1.- | SFxv_3487 | -
raffinose hydrolase | H2O + Raffinose => Melibiose + D-Fructose | periplasm | 3.2.1.26 | SFxv_2675 | -
D Galactosamine 6 phosphate isomerase | H2O + N Acetyl D galactosamine 6 phosphate => D Galactosamine 6 phosphate + Ammonium | cytosol | - | SFxv_3487 | -

Genes: SFxv_3487, SFxv_3481, SFxv_3484, SFxv_3485, SFxv_3486, SFxv_2675

Subsystem: Alternate Carbon source